KBase model GCF_000277795.1: Alanine, aspartate and glutamate metabolism
Organism: Mycoplasma wenyonii str. Massachusetts
6 reactions.
The model file names no subsystems; reactions are grouped by the subsystem or pathway that their identifiers have in BiGG, VMH, KEGG or MetaCyc, so a group may be only a fragment of its pathway.

reaction | equation | compartment | EC | gene rule | PMID
Succinate-semialdehyde:NAD+ oxidoreductase | NADH + Succinate + 2 H+ -> H2O + NAD + 4-Oxobutanoate | cytosol | 1.2.1.16, 1.2.1.24 | - | -
4-Aminobutanoate:2-oxoglutarate aminotransferase | L-Glutamate + 4-Oxobutanoate -> 2-Oxoglutarate + GABA | cytosol | 2.6.1.19 | - | -
L-Glutamate:NAD+ oxidoreductase (deaminating) | NADH + NH3 + 2-Oxoglutarate + H+ -> H2O + NAD + L-Glutamate | cytosol | 1.4.1.2, 1.4.1.3, 1.4.1.4 | - | -
L-Alanine:NAD+ oxidoreductase (deaminating) | NADH + NH3 + Pyruvate + H+ -> H2O + NAD + L-Alanine | cytosol | 1.4.1.1 | - | -
L-aspartate 4-carboxy-lyase (L-alanine-forming) | CO2 + L-Alanine -> L-Aspartate + H+ | cytosol | 4.1.1.12 | - | -
N-Carbamoyl-L-aspartate amidohydrolase | CO2 + NH3 + L-Aspartate -> H2O + 2 H+ + N-Carbamoyl-L-aspartate | cytosol | 3.5.1.7 | - | -